One subsystem of Catabacter (bioasp/seed2lp), a genome-scale metabolic model of Christensenella hongkongensis: 3 reactions and 2 genes.
The model file names no subsystems; reactions are grouped by the subsystem or pathway that their identifiers have in BiGG, VMH, KEGG or MetaCyc, so a group may be only a fragment of its pathway.

1. HPA permease
   H+ [periplasm] + 3 Hydroxyphenylacetic acid [periplasm] → H+ [cytosol] + 3 Hydroxyphenylacetic acid [cytosol]
   Genes: WP_052740153.1

2. HPA monooxygenase, EC 1.14.14.9
   H+ + NADH + O2 + 3 Hydroxyphenylacetic acid → H2O + NAD+ + 3-4-Dihydroxyphenylacetate  (cytosol)

3. Phenylacetic acid transport via outer membrane porin
   Phenylacetic acid [extracellular space] ⇌ Phenylacetic acid [periplasm]
   Genes: WP_082103591.1

Genes: WP_052740153.1, WP_082103591.1

Subsystem: Aromatic Acid Breakdown